Shewanella_woodyi_ATCC_51908_SEED_model (yw595/SEED): Coenzyme B12 biosynthesis
Organism: Shewanella woodyi ATCC 51908
10 reactions and 8 genes.

1. adenosylcobyric acid:(R)-1-aminopropan-2-ol ligase (ADP-forming) (rxn05054), EC 6.3.1.10
   ATP + 1-Aminopropan-2-ol + Adenosylcobyric acid ⇌ ADP + Phosphate + H+ + Adenosyl cobinamide  (cytosol)
   Genes: peg.1258

2. Adenosyl cobinamide kinase (rxn03536), EC 2.7.1.156
   ATP + Adenosyl cobinamide ⇌ ADP + H+ + Adenosyl cobinamide phosphate  (cytosol)
   Genes: peg.4186

3. adenosylcobyric acid:(R)-1-aminopropan-2-yl phosphate ligase (rxn04384), EC 6.3.1.10
   ATP + (R)-1-Aminopropan-2-yl phosphate + Adenosylcobyric acid ⇌ ADP + Phosphate + 2 H+ + Adenosyl cobinamide phosphate  (cytosol)
   Genes: peg.1258

4. rxn04413, EC 2.7.1.156
   GTP + Adenosyl cobinamide ⇌ GDP + H+ + Adenosyl cobinamide phosphate  (cytosol)
   Genes: peg.4186

5. ATP:cobinamide Cobeta-adenosyltransferase (rxn05029), EC 2.5.1.17
   ATP + Cobinamide ⇌ Triphosphate + Adenosyl cobinamide  (cytosol)
   Genes: peg.4184

6. cob(I)alamin adenosyltransferase (rxn08194), EC 2.5.1.17
   ATP + Cbl ⇌ Calomide + Triphosphate  (cytosol)
   Genes: peg.4184

7. rxn06979, EC 6.3.1.-
   2 H2O + 2 ATP + 2 L-Glutamine + Cobyrinate ⇌ 2 ADP + 2 Phosphate + 2 L-Glutamate + 2 H+ + Cob(II)yrinate diamide  (cytosol)
   Genes: peg.1698

8. Hydrogenobyrinate  <=> Hydrogenobyrinate a,c diamide (rxn11544)
   H2O + 2 ATP + 2 L-Glutamine + Hydrogenobyrinate ⇌ 2 ADP + PPi + 2 L-Glutamate + Hydrogenobyrinate diamide  (cytosol)
   Genes: peg.1698

9. cob(II)yrinic acid-a,c-diamide:FMN oxidoreductase (rxn11650), EC 1.16.8.1
   FMNH2 + 2 Cob(II)yrinate diamide ⇌ FMN + 2 H+ + 2 Cob(I)yrinate diamide  (cytosol)
   Genes: peg.1925

10. S-Adenosyl-L-methionine:uroporphyrin-III C-methyltransferase (rxn02774), EC 1.3.1.76
   NAD + Precorrin 2 ⇌ NADH + H+ + Sirohydrochlorin  (cytosol)
   Genes: (peg.1820) or (peg.1935) or (peg.813)

Genes: peg.4186, peg.1258, peg.1698, peg.4184, peg.1925, peg.1820, peg.1935, peg.813